A KEGG organism pathway
Organism: Enterobacter sp. 638 (Prokaryotes > Bacteria > Enterobacteria > Enterobacter)
Genes are placed on KEGG's reference pathway by orthology. The organism may not use every step.

Genes
  Ent638_4002: undecaprenyl-phosphate alpha-N-acetylglucosaminyl 1-phosphatetransferase [K02851; EC 2.7.8.33, 2.7.8.35]

This pathway is O-Antigen repeat unit biosynthesis - Enterobacter sp. 638.
KEGG pathway ent00542
Class: Metabolism > Glycan biosynthesis and metabolism

O-antigen is a repetitive glycan polymer synthesized as the most variable part in the lipopolysaccharide (LPS) biosynthesis (map00541). Structural diversity of O-antigen repeat units results from genetic diversity as summarized here for completely sequenced Escherichia coli genomes, many of which are for pathogenic strains.
